caujManual5a (davinsaviro/21soilGEMs), a genome-scale metabolic model of an organism or community that the file does not name: subsystems with one or two reactions

1. ATP:D-glucose 6-phosphotransferase, EC 2.7.1.1, 2.7.1.2
   ATP + D-Glucose <=> ADP + D-Glucose 6-phosphate  (cytoplasm)
   Genes: Cau_ji_chr_0228 or Cau_ji_chr_3073
   Note: Included by getKEGGModelForOrganism (using HMMs)
Subsystem: Neomycin, kanamycin and gentamicin biosynthesis

1. L-tyrosine:2-oxoglutarate aminotransferase, EC 2.6.1.1, 2.6.1.5, 2.6.1.9, 2.6.1.57
   2-Oxoglutarate + L-Tyrosine <=> L-Glutamate + 3-(4-Hydroxyphenyl)pyruvate  (cytoplasm)
   Genes: Cau_ji_chr_3032 or Cau_ji_chr_1550 or Cau_ji_chr_1097
   Note: Included by getKEGGModelForOrganism (using HMMs)
2. 4-(2-Aminoethyl)-1,2-benzenediol:oxygen oxidoreductase(deaminating)(flavin-containing), EC 1.4.3.4, 1.4.3.21, 1.4.9.2
   H2O + Oxygen + Dopamine <=> Ammonia + Hydrogen peroxide + 3,4-Dihydroxyphenylacetaldehyde  (cytoplasm)
   Genes: Cau_ji_chr_3158 or Cau_ji_chr_0227 or Cau_ji_chr_2627 or Cau_ji_chr_4149
   Note: Included by getKEGGModelForOrganism (using HMMs)
Subsystem: Isoquinoline alkaloid biosynthesis

1. acetyl-CoA:carbon-dioxide ligase (ADP-forming), EC 6.4.1.2
   ATP + Acetyl-CoA + HCO3- <=> ADP + Orthophosphate + Malonyl-CoA  (cytoplasm)
   Genes: Cau_ji_chr_1707 or Cau_ji_chr_1723 or Cau_ji_chr_2205 or Cau_ji_chr_3773 or Cau_ji_chr_4536 or Cau_ji_chr_2845 or Cau_ji_chr_2206
   Note: Included by getKEGGModelForOrganism (using HMMs)
Subsystem: Aflatoxin biosynthesis

1. GDPmannose:dolichyl-phosphate O-beta-D-mannosyltransferase, EC 2.4.1.83
   GDP-mannose + Dolichyl phosphate <=> GDP + Dolichyl phosphate D-mannose  (cytoplasm)
   Genes: Cau_ji_chr_0390 or Cau_ji_pla_0169
   Note: Included by getKEGGModelForOrganism (using HMMs)
2. R12479, EC 3.2.1.113
   3 H2O + (GlcNAc)2(Man)8(Asn)1 <=> 3 D-Mannose + (GlcNAc)2(Man)5(Asn)1  (cytoplasm)
   Genes: Cau_ji_chr_0793
   Note: Included by getKEGGModelForOrganism (using HMMs)
Subsystem: N-Glycan biosynthesis

1. delta2-isopentenyl-diphosphate:tRNA isopentenyltransferase, EC 2.5.1.75
   Dimethylallyl diphosphate + tRNA adenine <=> Diphosphate + tRNA containing 6-isopentenyladenosine  (cytoplasm)
   Genes: Cau_ji_chr_1471
   Note: Included by getKEGGModelForOrganism (using HMMs)
Subsystem: Zeatin biosynthesis

1. (1S,2R)-1-C-(indol-3-yl)glycerol 3-phosphate D-glyceraldehyde-3-phosphate-lyase, EC 4.1.2.8, 4.2.1.20
   Indoleglycerol phosphate <=> D-Glyceraldehyde 3-phosphate + Indole  (cytoplasm)
   Genes: Cau_ji_chr_4534 or Cau_ji_chr_4535
   Note: Included by getKEGGModelForOrganism (using HMMs)
Subsystem: Benzoxazinoid biosynthesis

1. clavulanate:NADP+ oxidoreductase
   NADPH + H+ + Clavulanate-9-aldehyde <=> NADP+ + Clavulanic acid  (cytoplasm)
   Genes: Cau_ji_pla_0077 or Cau_ji_chr_4419
   Note: Included by getKEGGModelForOrganism (using HMMs)
Subsystem: Clavulanic acid biosynthesis

1. R05963_c, EC 3.2.1.52
   H2O + Globoside <=> N-Acetyl-D-galactosamine + CD77  (cytoplasm)
   Genes: Cau_ji_chr_4091
   Note: Included by getKEGGModelForOrganism (using HMMs)
2. R05961, EC 3.2.1.22, 3.2.1.47
   H2O + CD77 <=> D-Galactose + LacCer  (cytoplasm)
   Genes: Cau_ji_chr_1893
   Note: Included by getKEGGModelForOrganism (using HMMs)
Subsystem: Glycosphingolipid biosynthesis - globo and isoglobo series

1. N-Acetyl-D-galactosaminyl-(N-acetylneuraminyl)-D-galactosyl-D-, EC 3.2.1.52
   H2O + GM2 <=> N-Acetyl-D-galactosamine + GM3  (cytoplasm)
   Genes: Cau_ji_chr_4091
   Note: Included by getKEGGModelForOrganism (using HMMs)
Subsystem: Glycosphingolipid biosynthesis - ganglio series

1. (4-hydroxyphenyl)ethan-1-one,NADPH:oxygen oxidoreductase (ester-forming), EC 1.14.13.84
   NADPH + Oxygen + H+ + 4'-Hydroxyacetophenone <=> H2O + NADP+ + 4-Hydroxyphenyl acetate  (cytoplasm)
   Genes: Cau_ji_chr_2563
   Note: Included by getKEGGModelForOrganism (using HMMs)
Subsystem: Bisphenol degradation

1. beta-D-glucuronoside glucuronosohydrolase, EC 3.2.1.31
   H2O + Luteolin 7-O-[beta-D-glucuronosyl-(1->2)-beta-D-glucuronide]-4'-O-beta-D-glucuronide => D-Glucuronate + Luteolin 7-O-[beta-D-glucuronosyl-(1->2)-beta-D-glucuronide]  (cytoplasm)
   Genes: Cau_ji_chr_2128
   Note: Included by getKEGGModelForOrganism (using HMMs)
Subsystem: Flavone and flavonol biosynthesis

1. farnesal:NAD+ oxidoreductase, EC 1.2.1.3
   H2O + NAD+ + 2-trans,6-trans-Farnesal => NADH + H+ + Farnesoic acid  (cytoplasm)
   Genes: Cau_ji_chr_0486 or Cau_ji_chr_0845 or Cau_ji_chr_0846 or Cau_ji_pla_0425
   Note: Included by getKEGGModelForOrganism (using HMMs)
Subsystem: Insect hormone biosynthesis

1. 3,4-dihydroxy-L-phenylalanine:oxygen 4,5-oxidoreductase (decyclizing), EC 1.13.11.-
   Oxygen + 3,4-Dihydroxy-L-phenylalanine => 4,5-seco-Dopa  (cytoplasm)
   Genes: Cau_ji_chr_0518 or Cau_ji_chr_2751
   Note: Included by getKEGGModelForOrganism (using HMMs)
Subsystem: Betalain biosynthesis

1. R09304, EC 2.4.1.255
   [Protein]-L-serine + UDP-N-acetylglucosamine <=> UDP + (GlcNAc)1(Ser/Thr)1  (cytoplasm)
   Genes: Cau_ji_chr_4620
   Note: Included by getKEGGModelForOrganism (using HMMs)
Subsystem: Other types of O-glycan biosynthesis

1. L-tryptophan:FADH2 oxidoreductase (7-halogenating), EC 1.14.19.9
   Oxygen + L-Tryptophan + H+ + Cl- + FADH2 <=> 2 H2O + FAD + 7-Chloro-L-tryptophan  (cytoplasm)
   Genes: Cau_ji_chr_0734 or Cau_ji_chr_2603 or Cau_ji_chr_2602 or Cau_ji_pla_0461 or Cau_ji_chr_1132
   Note: Included by getKEGGModelForOrganism (using HMMs)
Subsystem: Staurosporine biosynthesis

1. agroclavine:NADP+ oxidoreductase, EC 1.5.1.46
   NADP+ + Agroclavine <=> NADPH + H+ + 6,8-Dimethyl-6,7,8,9-tetradehydroergoline  (cytoplasm)
   Genes: Cau_ji_chr_0846
   Note: Included by getKEGGModelForOrganism (using HMMs)
Subsystem: Indole alkaloid biosynthesis

1. dTDP-6-deoxy-beta-L-mannose:N-acetyl-alpha-D-glucosaminyl-diphospho-trans,octacis-decaprenol 3-alpha-L-rhamnosyltransferase, EC 2.4.1.289
   dTDP-L-rhamnose + G13118 <=> dTDP + G13119  (cytoplasm)
   Genes: Cau_ji_chr_4499 or Cau_ji_chr_0387
   Note: Included by getKEGGModelForOrganism (using HMMs)
Subsystem: Arabinogalactan biosynthesis - Mycobacterium

1. R12479, EC 3.2.1.113
   3 H2O + (GlcNAc)2(Man)8(Asn)1 <=> 3 D-Mannose + (GlcNAc)2(Man)5(Asn)1  (cytoplasm)
   Genes: Cau_ji_chr_0793
   Note: Included by getKEGGModelForOrganism (using HMMs)
Subsystem: Various types of N-glycan biosynthesis

1. R09474
   Long-chain acyl-CoA => Wax ester  (cytoplasm)
2. Wax-ester acylhydrolase
   H2O + Wax ester => Long-chain alcohol + Long-chain carboxylate  (cytoplasm)
Subsystem: Cutin, suberine and wax biosynthesis

1. phosphatidylcholine 2-acylhydrolase
   H2O + Phosphatidylcholine <=> 1-Acyl-sn-glycero-3-phosphocholine + Linoleate  (cytoplasm)
Subsystem: Linoleic acid metabolism